Fructose and mannose metabolism in Halogeometricum borinquense (strain ATCC 700274 / DSM 11551 / JCM 10706 / PR3)
Subsystem of Path2Models BMID000000141897, a genome-scale metabolic model of Halogeometricum borinquense (strain ATCC 700274 / DSM 11551 / JCM 10706 / PR3). It holds 13 reactions and 17 genes.
The model assigns no subsystems; reactions are grouped by the KEGG pathway of their KEGG reaction, so a group may be only a fragment of its pathway. Arrows are two-way because the pipeline did not curate directions.

1. D-fructose-1,6-bisphosphate D-glyceraldehyde-3-phosphate-lyase (glycerone-phosphate-forming) (MNXR2184_i), EC 4.1.2.13
   D-fructofuranose 1,6-bisphosphate(4-) ⇌ D-glyceraldehyde 3-phosphate + glycerone phosphate  (intracellular)
   Genes: fba [Hbor_17380] or HBOR_RS11725 [Hbor_24270] or MetaCyc_GCNS_1737_MONOMER

2. D-glyceraldehyde-3-phosphate aldose-ketose-isomerase (MNXR5115_i), EC 5.3.1.1
   glycerone phosphate ⇌ D-glyceraldehyde 3-phosphate  (intracellular)
   Genes: tpiA [Hbor_19250] or MetaCyc_GCNS_1924_MONOMER

3. D-Fructose 1-phosphate D-glyceraldehyde-3-phosphate-lyase (MNXR2185_i), EC 4.1.2.13
   D-glyceraldehyde + glycerone phosphate ⇌ D-fructofuranose 1-phosphate(2-)  (intracellular)
   Genes: fba [Hbor_17380] or HBOR_RS11725 [Hbor_24270] or MetaCyc_GCNS_1737_MONOMER

4. D-Fructose-1,6-bisphosphate 1-phosphohydrolase (MNXR39683_i), EC 3.1.3.11
   H2O + D-fructofuranose 1,6-bisphosphate(4-) ⇌ beta-D-fructofuranose 6-phosphate(2-) + phosphate  (intracellular)
   Genes: HBOR_RS08640 [Hbor_17930] or MetaCyc_GCNS_1792_MONOMER

5. ATP:D-fructose 6-phosphotransferase (MNXR35952_i), EC 2.7.1.1, 2.7.1.4
   H(+) + ADP + beta-D-fructofuranose 6-phosphate(2-) ⇌ beta-D-fructofuranose + ATP  (intracellular)
   Genes: HBOR_RS09835 [Hbor_20400]

6. ATP:D-fructose-6-phosphate 1-phosphotransferase (MNXR39694_i), EC 2.7.1.11
   H(+) + D-fructofuranose 1,6-bisphosphate(4-) + ADP ⇌ ATP + beta-D-fructofuranose 6-phosphate(2-)  (intracellular)
   Genes: HBOR_RS08640 [Hbor_17930]

7. diphosphate:D-fructose-6-phosphate 1-phosphotransferase (MNXR39690_i), EC 2.7.1.90
   H(+) + D-fructofuranose 1,6-bisphosphate(4-) + phosphate ⇌ diphosphate(3-) + beta-D-fructofuranose 6-phosphate(2-)  (intracellular)
   Genes: HBOR_RS08640 [Hbor_17930]

8. D-mannose-6-phosphate aldose-ketose-isomerase (MNXR35641_i), EC 5.3.1.8
   beta-D-fructofuranose 6-phosphate(2-) ⇌ D-mannopyranose 6-phosphate(2-)  (intracellular)
   Genes: MetaCyc_GCNS_2878_MONOMER

9. D-mannose 6-phosphate 1,6-phosphomutase (MNXR4351_i), EC 5.4.2.8
   alpha-D-mannose 1-phosphate(2-) ⇌ D-mannopyranose 6-phosphate(2-)  (intracellular)
   Genes: glmM [Hbor_02570] or MetaCyc_GCNS_3851_MONOMER or MetaCyc_GCNS_3656_MONOMER or MetaCyc_GCNS_53_MONOMER or MetaCyc_GCNS_257_MONOMER or MetaCyc_GCNS_1831_MONOMER

10. beta-D-fructose-2,6-bisphosphate 2-phosphohydrolase (MNXR35756_i), EC 3.1.3.25, 3.1.3.46
   H2O + beta-D-fructofuranose 2,6-bisphosphate(4-) ⇌ beta-D-fructofuranose 6-phosphate(2-) + phosphate  (intracellular)
   Genes: MetaCyc_GCNS_3560_MONOMER

11. GTP:alpha-D-mannose-1-phosphate guanylyltransferase (MNXR3412_i), EC 2.7.7.13
   H(+) + GTP + alpha-D-mannose 1-phosphate(2-) ⇌ diphosphate(3-) + GDP-alpha-D-mannose  (intracellular)
   Genes: HBOR_RS13915 [Hbor_28790] or MetaCyc_GCNS_2878_MONOMER

12. GDP:D-mannose-1-phosphate guanylyltransferase (MNXR55693_i), EC 2.7.7.22
   H(+) + GDP-alpha-D-mannose + phosphate ⇌ H(+) + GDP(2-) + alpha-D-mannose 1-phosphate(2-)  (intracellular)
   Genes: HBOR_RS13915 [Hbor_28790] or MetaCyc_GCNS_2878_MONOMER

13. R02438 (MNXR15054_i)
   L-rhamnofuranose ⇌ L-rhamnopyranose  (intracellular)

Genes: fba, HBOR_RS11725, MetaCyc_GCNS_1737_MONOMER, tpiA, MetaCyc_GCNS_1924_MONOMER, HBOR_RS08640, MetaCyc_GCNS_1792_MONOMER, HBOR_RS09835, glmM, MetaCyc_GCNS_3851_MONOMER, MetaCyc_GCNS_3656_MONOMER, MetaCyc_GCNS_53_MONOMER, MetaCyc_GCNS_257_MONOMER, MetaCyc_GCNS_1831_MONOMER, HBOR_RS13915, MetaCyc_GCNS_2878_MONOMER, MetaCyc_GCNS_3560_MONOMER